Purine metabolism in Lactobacillus plantarum (strain JDM1)
Subsystem of Path2Models BMID000000141915, a genome-scale metabolic model of Lactobacillus plantarum (strain JDM1). It holds 90 reactions and 112 genes.
The model assigns no subsystems; reactions are grouped by the KEGG pathway of their KEGG reaction, so a group may be only a fragment of its pathway. Arrows are two-way because the pipeline did not curate directions.

1. ATP:pyruvate 2-O-phosphotransferase, EC 2.7.1.40
   pyruvate + ATP <-> H(+) + ADP + phosphoenolpyruvate  (intracellular)
   Genes: JDM1_1595 or JDM1_0223 or JDM1_1607 or MetaCyc_GHFY_1635_MONOMER

2. GTP:pyruvate 2-O-phosphotransferase, EC 2.7.1.40
   H(+) + pyruvate + GTP <-> H(+) + GDP(2-) + phosphoenolpyruvate  (intracellular)
   Genes: JDM1_1595 or JDM1_0223

3. 2'-Deoxyguanosine 5'-diphosphate:oxidized-thioredoxin 2'-oxidoreductase, EC 1.17.4.1
   thioredoxin + GDP(2-) <-> thioredoxin disulfide + H2O + dGDP  (intracellular)
   Genes: JDM1_0565 or JDM1_0566 or MetaCyc_GHFY_575_MONOMER or MetaCyc_GHFY_576_MONOMER

4. ATP:dGMP phosphotransferase, EC 2.7.4.12, 2.7.4.8
   dGDP + ADP <-> ATP + dGMP(2-)  (intracellular)
   Genes: JDM1_0722 or JDM1_1352

5. 2'-Deoxyguanosine 5'-triphosphate diphosphohydrolase, EC 3.5.4.25, 3.6.1.-, 3.6.1.19, 3.6.1.23, 3.6.1.55, 3.6.1.56
   H2O + dGTP(3-) <-> H(+) + diphosphate(3-) + dGMP(2-)  (intracellular)
   Genes: JDM1_1900

6. ATP:deoxyguanosine 5'-phosphotransferase, EC 2.7.1.113, 2.7.1.74
   H(+) + dGMP(2-) + ADP <-> ATP + 2'-deoxyguanosine  (intracellular)
   Genes: MetaCyc_GHFY_849_MONOMER or MetaCyc_GHFY_1159_MONOMER

7. Deoxyguanosine:orthophosphate ribosyltransferase, EC 2.4.2.1, 2.4.2.4
   guanine + 2-deoxy-alpha-D-ribose 1-phosphate(2-) <-> 2'-deoxyguanosine + phosphate  (intracellular)

8. 5-phosphoribosylamine:diphosphate phospho-alpha-D-ribosyltransferase (glutamate-amidating), EC 2.4.2.14
   H2O + L-glutamine zwitterion + 5-phosphoribosyl diphosphate <-> diphosphate(3-) + 5-phosphonato-D-ribosylaminium(1-) + L-glutamate  (intracellular)
   Genes: JDM1_2182 or MetaCyc_GHFY_2252_MONOMER

9. Xanthosine-5'-phosphate:L-glutamine amido-ligase (AMP-forming), EC 6.3.4.1, 6.3.5.2
   H2O + 5'-xanthylate(2-) + ATP + L-glutamine zwitterion <-> 2 H(+) + diphosphate(3-) + GMP(3-) + AMP + L-glutamate  (intracellular)
   Genes: JDM1_0761 or MetaCyc_GHFY_773_MONOMER

10. 5'-Phosphoribosylformylglycinamide:L-glutamine amido-ligase (ADP-forming), EC 6.3.5.3
   H2O + ATP + L-glutamine zwitterion + N(2)-formyl-N(1)-(5-phospho-D-ribosyl)glycinamide(2-) <-> H(+) + 2-(Formamido)-N1-(5-prime-phosphoribosyl)acetamidine + ADP + L-glutamate + phosphate  (intracellular)
   Genes: JDM1_2183 or JDM1_2184 or JDM1_2185 or MetaCyc_GHFY_2253_MONOMER or MetaCyc_GHFY_2254_MONOMER

11. 2-(Formamido)-N1-(5-phosphoribosyl)acetamidine cyclo-ligase (ADP-forming), EC 6.3.3.1
   H(+) + ATP + 2-(Formamido)-N1-(5-prime-phosphoribosyl)acetamidine <-> H(+) + 5-amino-1-(5-phosphonato-D-ribosyl)imidazol-3-ium + ADP + phosphate  (intracellular)
   Genes: JDM1_2181 or MetaCyc_GHFY_2251_MONOMER

12. 5-amino-1-(5-phospho-D-ribosyl)imidazole:carbon-dioxide ligase (ADP-forming), EC 6.3.4.18
   2 H(+) + 5-carboxylatoamino-1-(5-O-phosphonato-D-ribosyl)imidazole(3-) + ADP + phosphate <-> ATP + 5-amino-1-(5-phosphonato-D-ribosyl)imidazol-3-ium + bicarbonate  (intracellular)
   Genes: JDM1_0938 or JDM1_2187 or MetaCyc_GHFY_2257_MONOMER

13. 1-(5-phospho-D-ribosyl)-5-amino-4-imidazolecarboxylate carboxy-lyase, EC 4.1.1.21
   2 H(+) + 5-amino-1-(5-phosphonato-D-ribosyl)imidazole-4-carboxylate <-> CO(2) + 5-amino-1-(5-phosphonato-D-ribosyl)imidazol-3-ium  (intracellular)
   Genes: MetaCyc_GHFY_957_MONOMER or MetaCyc_GHFY_2257_MONOMER or MetaCyc_GHFY_2258_MONOMER

14. ATP:carbamate phosphotransferase, EC 2.7.2.2
   2 H(+) + carbamoyl phosphate(2-) + ADP <-> CO(2) + NH4(+) + ATP  (intracellular)

15. R04732, EC 4.1.1.-
   H(+) + CO(2) + 4-aminoimidazole <-> H(+) + 5-Amino-4-imidazole carboxylate  (intracellular)

16. R04857, EC 3.5.3.-
   H(+) + H(+) + H2O + 4-ureido-5-imidazole carboxylate <-> CO(2) + NH4(+) + 5-Amino-4-imidazole carboxylate  (intracellular)

17. Adenine aminohydrolase, EC 3.5.4.2
   H(+) + adenine + H2O <-> NH4(+) + hypoxanthine  (intracellular)
   Genes: JDM1_2672 or MetaCyc_GHFY_2749_MONOMER

18. IMP:diphosphate phospho-D-ribosyltransferase, EC 2.4.2.8
   hypoxanthine + 5-phosphoribosyl diphosphate <-> diphosphate(3-) + IMP(2-)  (intracellular)
   Genes: JDM1_0444 or MetaCyc_GHFY_446_MONOMER or MetaCyc_GHFY_955_MONOMER

19. IMP:L-aspartate ligase (GDP-forming), EC 6.3.4.4
   H(+) + IMP(2-) + L-aspartate(1-) + GTP <-> 2 H(+) + GDP(2-) + N(6)-(1,2-dicarboxylatoethyl)-AMP(4-) + phosphate  (intracellular)
   Genes: JDM1_2624 or MetaCyc_GHFY_2698_MONOMER

20. N6-(1,2-dicarboxyethyl)AMP AMP-lyase (fumarate-forming), EC 4.3.2.2
   AMP + fumarate(2-) <-> N(6)-(1,2-dicarboxylatoethyl)-AMP(4-)  (intracellular)
   Genes: JDM1_2623 or MetaCyc_GHFY_2697_MONOMER

21. ATP:GMP phosphotransferase, EC 2.7.4.8
   H(+) + GMP(3-) + ATP <-> GDP(2-) + ADP  (intracellular)
   Genes: JDM1_0722 or JDM1_1352 or MetaCyc_GHFY_734_MONOMER or MetaCyc_GHFY_1392_MONOMER

22. ATP:GDP phosphotransferase, EC 2.7.4.6, 2.7.4.8
   H(+) + GTP + ADP <-> ATP + GDP(2-)  (intracellular)
   Genes: JDM1_0223 or JDM1_1595 or MetaCyc_GHFY_225_MONOMER

23. GTP phosphohydrolase, EC 3.6.1.15, 3.6.1.3, 3.6.1.5, 3.6.5.-, 3.6.5.1, 3.6.5.2, 3.6.5.3, 3.6.5.4, 3.6.5.5, 3.6.5.6, 3.6.5.n1
   H(+) + H2O + GTP <-> H(+) + GDP(2-) + phosphate  (intracellular)
   Genes: MetaCyc_GHFY_758_MONOMER or MetaCyc_GHFY_1460_MONOMER or MetaCyc_GHFY_1598_MONOMER or MetaCyc_GHFY_1792_MONOMER

24. guanosine-3',5'-bis(diphosphate) 3'-diphosphohydrolase, EC 3.1.7.2
   H(+) + guanosine 3',5'-bis(diphosphate) + H2O <-> diphosphate(3-) + GDP(2-)  (intracellular)
   Genes: MetaCyc_GHFY_1716_MONOMER

25. ATP:polynucleotide adenylyltransferase, EC 2.7.7.19, 2.7.7.48, 2.7.7.6
   ATP + A 3'-phosphopolynucleotide <-> diphosphate(3-) + A 3'-phosphopolynucleotide  (intracellular)
   Genes: JDM1_0404 or JDM1_0842 or JDM1_0843 or JDM1_0876 or JDM1_1353

26. GTP:RNA guanylyltransferase (DNA-directed), EC 2.7.7.48, 2.7.7.6
   A 3'-phosphopolynucleotide + GTP <-> diphosphate(3-) + A 3'-phosphopolynucleotide  (intracellular)
   Genes: JDM1_0404 or JDM1_0842 or JDM1_0843 or JDM1_0876 or JDM1_1353

27. Deoxyadenosine 5'-triphosphate:DNA deoxynucleotidyltransferase (DNA-directed), EC 2.7.7.7
   diphosphate(3-) + DNA <-> dATP + DNA  (intracellular)
   Genes: JDM1_0002 or JDM1_0570 or JDM1_0581 or JDM1_0674 or JDM1_1262 or JDM1_1597 or JDM1_1709 or JDM1_1783

28. 2'-Deoxyadenosine 5'-triphosphate:oxydized-thioredoxin 2'-oxidoreductase, EC 1.17.4.2
   thioredoxin + ATP <-> thioredoxin disulfide + H2O + dATP  (intracellular)
   Genes: JDM1_2351

29. ATP:dADP phosphotransferase, EC 2.7.4.6
   ATP + dADP <-> dATP + ADP  (intracellular)
   Genes: JDM1_0223 or JDM1_1595 or MetaCyc_GHFY_225_MONOMER

30. dATP:pyruvate 2-O-phosphotransferase, EC 2.7.1.40
   pyruvate + dATP <-> H(+) + dADP + phosphoenolpyruvate  (intracellular)
   Genes: JDM1_1595 or JDM1_0223

31. 2'-Deoxyadenosine 5'-diphosphate:oxidized-thioredoxin 2'-oxidoreductase, EC 1.17.4.1
   thioredoxin + ADP <-> thioredoxin disulfide + H2O + dADP  (intracellular)
   Genes: JDM1_0565 or JDM1_0566

32. ATP:dAMP phosphotransferase, EC 2.7.4.11, 2.7.4.3
   dADP + ADP <-> ATP + dAMP  (intracellular)
   Genes: JDM1_0871

33. 2'-Deoxyguanosine 5'-triphosphate:oxydized-thioredoxin 2'-oxidoreductase, EC 1.17.4.2
   thioredoxin + GTP <-> thioredoxin disulfide + H2O + dGTP(3-)  (intracellular)
   Genes: JDM1_2351

34. ATP:dGDP phosphotransferase, EC 2.7.4.6
   H(+) + ATP + dGDP <-> dGTP(3-) + ADP  (intracellular)
   Genes: JDM1_0223 or JDM1_1595 or MetaCyc_GHFY_225_MONOMER

35. Deoxyguanosine 5'-triphosphate:DNA deoxynucleotidyltransferase (DNA-directed), EC 2.7.7.7
   diphosphate(3-) + DNA <-> dGTP(3-) + DNA  (intracellular)
   Genes: JDM1_0002 or JDM1_0570 or JDM1_0581 or JDM1_0674 or JDM1_1262 or JDM1_1597 or JDM1_1709 or JDM1_1783

36. dGTP:pyruvate 2-O-phosphotransferase, EC 2.7.1.40
   pyruvate + dGTP(3-) <-> H(+) + dGDP + phosphoenolpyruvate  (intracellular)
   Genes: JDM1_1595 or JDM1_0223

37. AMP:diphosphate phospho-D-ribosyltransferase, EC 2.4.2.7, 2.4.2.8
   adenine + 5-phosphoribosyl diphosphate <-> diphosphate(3-) + AMP  (intracellular)
   Genes: JDM1_1086 or JDM1_1745 or MetaCyc_GHFY_1121_MONOMER or MetaCyc_GHFY_1786_MONOMER

38. Xanthosine-5'-phosphate:ammonia ligase (AMP-forming), EC 6.3.4.1, 6.3.5.2
   2 H(+) + diphosphate(3-) + GMP(3-) + AMP <-> NH4(+) + 5'-xanthylate(2-) + ATP  (intracellular)
   Genes: JDM1_0761 or MetaCyc_GHFY_773_MONOMER

39. inosine-5'-phosphate:NADP+ oxidoreductase (aminating), EC 1.6.6.8, 1.7.1.7
   2 H(+) + GMP(3-) + NADPH <-> IMP(2-) + NH4(+) + NADP(+)  (intracellular)
   Genes: JDM1_2625 or MetaCyc_GHFY_2630_MONOMER or MetaCyc_GHFY_2699_MONOMER

40. IMP:NAD+ oxidoreductase, EC 1.1.1.205
   H(+) + NADH(2-) + 5'-xanthylate(2-) <-> IMP(2-) + H2O + NAD(+)  (intracellular)
   Genes: JDM1_2556 or MetaCyc_GHFY_2630_MONOMER

41. Inosine 5'-triphosphate pyrophosphohydrolase, EC 3.6.1.-, 3.6.1.19, 3.6.1.8
   H2O + ITP(3-) <-> H(+) + diphosphate(3-) + IMP(2-)  (intracellular)
   Genes: JDM1_1900

42. IMP 1,2-hydrolase (decyclizing), EC 2.1.2.3, 3.5.4.10
   IMP(2-) + H2O <-> 5-formamido-1-(5-phospho-D-ribosyl)imidazole-4-carboxamide(2-)  (intracellular)
   Genes: JDM1_2179 or MetaCyc_GHFY_2249_MONOMER

43. 10-Formyltetrahydrofolate:5'-phosphoribosyl-5-amino-4-imidazolecarboxamide formyltransferase, EC 2.1.2.3
   10-formyltetrahydrofolate(2-) + 5-amino-1-(5-phospho-D-ribosyl)imidazole-4-carboxamide(2-) <-> 5-formamido-1-(5-phospho-D-ribosyl)imidazole-4-carboxamide(2-) + (6S)-5,6,7,8-tetrahydrofolate  (intracellular)
   Genes: JDM1_2179 or JDM1_1495 or JDM1_2180 or MetaCyc_GHFY_2249_MONOMER

44. 5-formaminoimidazole-4-carboxamide-1-beta-D-ribofuranosyl 5'-monophosphate synthetase, EC 6.3.4.-
   ATP + 5-amino-1-(5-phospho-D-ribosyl)imidazole-4-carboxamide(2-) + formate <-> 5-formamido-1-(5-phospho-D-ribosyl)imidazole-4-carboxamide(2-) + ADP + phosphate  (intracellular)
   Genes: JDM1_2179

45. 10-Formyltetrahydrofolate:5'-phosphoribosylglycinamide formyltransferase, EC 2.1.2.2
   H(+) + N(2)-formyl-N(1)-(5-phospho-D-ribosyl)glycinamide(2-) + (6S)-5,6,7,8-tetrahydrofolate <-> 10-formyltetrahydrofolate(2-) + N(1)-(5-phospho-D-ribosyl)glycinamide(1-)  (intracellular)
   Genes: JDM1_2180 or JDM1_1495 or JDM1_2179 or MetaCyc_GHFY_2250_MONOMER

46. 5-Phospho-D-ribosylamine:glycine ligase (ADP-forming), EC 6.3.4.13
   H(+) + N(1)-(5-phospho-D-ribosyl)glycinamide(1-) + ADP + phosphate <-> glycine + ATP + 5-phosphonato-D-ribosylaminium(1-)  (intracellular)
   Genes: JDM1_2178 or MetaCyc_GHFY_2248_MONOMER

47. 5-Formiminotetrahydrofolate:glycine N-formiminotransferase, EC 2.1.2.4
   glycine + 5-formimidoyltetrahydrofolate(2-) <-> N-formimidoylglycine zwitterion + (6S)-5,6,7,8-tetrahydrofolate  (intracellular)
   Genes: MetaCyc_GHFY_636_MONOMER

48. 5'-Inosinate phosphoribohydrolase, EC 3.2.2.12
   hypoxanthine + D-ribose 5-phosphate <-> IMP(2-) + H2O  (intracellular)
   Genes: JDM1_0444

49. Inosine 5'-monophosphate phosphohydrolase, EC 3.1.3.1, 3.1.3.31, 3.1.3.5
   inosine + phosphate <-> IMP(2-) + H2O  (intracellular)
   Genes: MetaCyc_GHFY_1943_MONOMER

50. XMP:pyrophosphate phosphoribosyltransferase, EC 2.4.2.22, 2.4.2.8
   9H-xanthine + 5-phosphoribosyl diphosphate <-> diphosphate(3-) + 5'-xanthylate(2-)  (intracellular)
   Genes: JDM1_0444 or JDM1_0936 or MetaCyc_GHFY_955_MONOMER

51. GMP:diphosphate 5-phospho-alpha-D-ribosyltransferase, EC 2.4.2.22, 2.4.2.7, 2.4.2.8
   guanine + 5-phosphoribosyl diphosphate <-> diphosphate(3-) + GMP(3-)  (intracellular)
   Genes: JDM1_0444 or JDM1_0936 or JDM1_1086 or JDM1_1745 or MetaCyc_GHFY_446_MONOMER or MetaCyc_GHFY_955_MONOMER

52. GTP diphosphohydrolase (diphosphate-forming), EC 3.5.4.25, 3.6.1.19, 3.6.1.55, 3.6.1.8, 3.6.1.9
   H2O + GTP <-> H(+) + diphosphate(3-) + GMP(3-)  (intracellular)
   Genes: JDM1_1900

53. Guanosine 5'-monophosphate phosphohydrolase, EC 3.1.3.1, 3.1.3.2, 3.1.3.25, 3.1.3.31, 3.1.3.5, 3.1.3.6, 3.6.1.11
   guanosine + phosphate <-> GMP(3-) + H2O  (intracellular)
   Genes: MetaCyc_GHFY_1943_MONOMER

54. ATP:sulfate adenylyltransferase, EC 2.7.7.4
   H(+) + ATP + sulfate <-> diphosphate(3-) + adenosine 5'-phosphosulfate  (intracellular)
   Genes: JDM1_1156 or MetaCyc_GHFY_1193_MONOMER

55. ATP:adenylylsulfate 3'-phosphotransferase, EC 2.7.1.25
   H(+) + 3'-phosphoadenosine-5'-phosphosulfate + ADP <-> adenosine 5'-phosphosulfate + ATP  (intracellular)
   Genes: JDM1_1157 or MetaCyc_GHFY_1194_MONOMER

56. XTP pyrophosphohydrolase, EC 3.6.1.-, 3.6.1.19
   H(+) + diphosphate(3-) + 5'-xanthylate(2-) <-> XTP(3-) + H2O  (intracellular)
   Genes: JDM1_1900 or MetaCyc_GHFY_2721_MONOMER

57. 2'-Deoxyinosine-5'-triphosphate pyrophosphohydrolase, EC 3.6.1.-, 3.6.1.19
   dITP + H2O <-> H(+) + diphosphate(3-) + dIMP  (intracellular)
   Genes: JDM1_1900

58. 1-(5'-Phosphoribosyl)-5-amino-4-imidazolecarboxamide:pyrophosphate phosphoribosyltransferase, EC 2.4.2.7
   5-phosphoribosyl diphosphate + 5-amino-4-imidazolecarboxyamide <-> diphosphate(3-) + 5-amino-1-(5-phospho-D-ribosyl)imidazole-4-carboxamide(2-)  (intracellular)
   Genes: JDM1_1086 or JDM1_1745

59. 1-(5'-Phosphoribosyl)-5-amino-4-(N-succinocarboxamide)-imidazole AMP-lyase, EC 4.3.2.2
   (2S)-2-[5-amino-1-(5-O-phosphonato-beta-D-ribosyl)imidazole-4-carboxamido]succinate <-> 5-amino-1-(5-phospho-D-ribosyl)imidazole-4-carboxamide(2-) + fumarate(2-)  (intracellular)
   Genes: JDM1_2623 or MetaCyc_GHFY_2697_MONOMER

60. Xanthosine 5'-phosphate phosphohydrolase, EC 3.1.3.5
   H2O + 5'-xanthylate(2-) <-> xanthosine + phosphate  (intracellular)
   Genes: MetaCyc_GHFY_1943_MONOMER

61. Xanthosine ribohydrolase, EC 3.2.2.1
   H2O + xanthosine <-> 9H-xanthine + beta-D-ribose  (intracellular)
   Genes: JDM1_2081 or JDM1_2267

62. Adenosine ribohydrolase, EC 3.2.2.1, 3.2.2.7, 3.2.2.8
   H2O + adenosine <-> adenine + beta-D-ribose  (intracellular)
   Genes: JDM1_2081 or JDM1_2267

63. Inosine ribohydrolase, EC 3.2.2.1, 3.2.2.2, 3.2.2.8
   H2O + inosine <-> hypoxanthine + beta-D-ribose  (intracellular)
   Genes: JDM1_2081 or JDM1_2267

64. Guanosine ribohydrolase, EC 3.2.2.1, 3.2.2.2, 3.2.2.8
   H2O + guanosine <-> guanine + beta-D-ribose  (intracellular)
   Genes: JDM1_2081 or JDM1_2267

65. guanosine:phosphate alpha-D-ribosyltransferase, EC 2.4.2.1, 2.4.2.15
   guanine + alpha-D-ribose 1-phosphate(2-) <-> guanosine + phosphate  (intracellular)

66. Guanine aminohydrolase, EC 3.5.4.3
   H(+) + H2O + guanine <-> NH4(+) + 9H-xanthine  (intracellular)

67. Deoxyadenosine aminohydrolase, EC 3.5.4.17, 3.5.4.4
   H(+) + H2O + 2'-deoxyadenosine <-> NH4(+) + 2'-deoxyinosine  (intracellular)
   Genes: MetaCyc_GHFY_579_MONOMER

68. Deoxyinosine:orthophosphate ribosyltransferase, EC 2.4.2.1, 2.4.2.4
   hypoxanthine + 2-deoxy-alpha-D-ribose 1-phosphate(2-) <-> phosphate + 2'-deoxyinosine  (intracellular)

69. Adenosine aminohydrolase, EC 3.5.4.4
   H(+) + H2O + adenosine <-> NH4(+) + inosine  (intracellular)
   Genes: MetaCyc_GHFY_579_MONOMER

70. inosine:phosphate alpha-D-ribosyltransferase, EC 2.4.2.1, 2.4.2.15, 2.4.2.44
   hypoxanthine + alpha-D-ribose 1-phosphate(2-) <-> inosine + phosphate  (intracellular)

71. Xanthosine:orthophosphate ribosyltransferase, EC 2.4.2.-, 2.4.2.1
   9H-xanthine + alpha-D-ribose 1-phosphate(2-) <-> xanthosine + phosphate  (intracellular)

72. hypoxanthine:NAD+ oxidoreductase, EC 1.1.1.204, 1.17.1.4
   H2O + hypoxanthine + NAD(+) <-> H(+) + NADH(2-) + 9H-xanthine  (intracellular)

73. R02141, EC 3.5.2.-
   H(+) + 4-ureido-5-imidazole carboxylate <-> 9H-xanthine + H2O  (intracellular)

74. Adenosine:phosphate alpha-D-ribosyltransferase, EC 2.4.2.1, 2.4.2.28
   adenosine + phosphate <-> adenine + alpha-D-ribose 1-phosphate(2-)  (intracellular)
   Genes: JDM1_2081 or JDM1_2267

75. Deoxyadenosine:orthophosphate ribosyltransferase, EC 2.4.2.1, 2.4.2.4
   adenine + 2-deoxy-alpha-D-ribose 1-phosphate(2-) <-> 2'-deoxyadenosine + phosphate  (intracellular)

76. D-Ribose 1,5-phosphomutase, EC 5.4.2.2, 5.4.2.7
   alpha-D-ribose 1-phosphate(2-) <-> D-ribose 5-phosphate  (intracellular)
   Genes: JDM1_0633

77. ATP:D-ribose-5-phosphate diphosphotransferase, EC 2.7.6.1
   H(+) + AMP + 5-phosphoribosyl diphosphate <-> ATP + D-ribose 5-phosphate  (intracellular)
   Genes: JDM1_0397 or JDM1_1814 or MetaCyc_GHFY_399_MONOMER or MetaCyc_GHFY_1855_MONOMER

78. ADP-ribose ribophosphohydrolase, EC 3.6.1.-, 3.6.1.13, 3.6.1.21, 3.6.1.53
   H2O + ADP-D-ribose <-> 2 H(+) + AMP + D-ribose 5-phosphate  (intracellular)
   Genes: JDM1_1828 or JDM1_2216 or MetaCyc_GHFY_1548_MONOMER or MetaCyc_GHFY_1869_MONOMER or MetaCyc_GHFY_2286_MONOMER

79. 1-(5-Phosphoribosyl)-5-amino-4-carboxyimidazole:L-aspartate ligase (ADP-forming), EC 6.3.2.6
   H(+) + (2S)-2-[5-amino-1-(5-O-phosphonato-beta-D-ribosyl)imidazole-4-carboxamido]succinate + ADP + phosphate <-> ATP + L-aspartate(1-) + 5-amino-1-(5-phosphonato-D-ribosyl)imidazole-4-carboxylate  (intracellular)
   Genes: JDM1_2186 or MetaCyc_GHFY_2256_MONOMER

80. 5-carboxyamino-1-(5-phospho-D-ribosyl)imidazole carboxymutase, EC 5.4.99.18
   5-amino-1-(5-phosphonato-D-ribosyl)imidazole-4-carboxylate <-> 5-carboxylatoamino-1-(5-O-phosphonato-D-ribosyl)imidazole(3-)  (intracellular)
   Genes: JDM1_2188 or MetaCyc_GHFY_2258_MONOMER

81. ATP:ADP phosphatransferase, EC 2.4.2.12, 2.7.4.6, 3.6.4.10
   ATP + ADP <-> ATP + ADP  (intracellular)
   Genes: JDM1_0223 or JDM1_1595

82. ATP:AMP phosphotransferase, EC 2.7.4.3
   AMP + ATP <-> 2 ADP  (intracellular)
   Genes: JDM1_0871 or MetaCyc_GHFY_890_MONOMER

83. ATP:IDP phosphotransferase, EC 2.7.4.6
   H(+) + ATP + IDP <-> ITP(3-) + ADP  (intracellular)
   Genes: JDM1_0223

84. guanosine 3'-diphosphate 5'-triphosphate 5'-phosphohydrolase, EC 3.6.1.11, 3.6.1.40
   2 H(+) + guanosine 3',5'-bis(diphosphate) + phosphate <-> H(+) + guanosine 3'-diphosphate 5'-triphosphate + H2O  (intracellular)
   Genes: JDM1_0374 or JDM1_0700 or JDM1_0702

85. ATP:GTP 3'-diphosphotransferase, EC 2.7.6.5
   H(+) + AMP + guanosine 3'-diphosphate 5'-triphosphate <-> ATP + GTP  (intracellular)
   Genes: JDM1_1676 or JDM1_1860 or MetaCyc_GHFY_261_MONOMER or MetaCyc_GHFY_1716_MONOMER or MetaCyc_GHFY_1901_MONOMER

86. 2',3'-Cyclic GMP 3'-nucleotidohydrolase, EC 3.1.4.16
   H2O + 2',3'-cyclic GMP <-> H(+) + 3'-GMP  (intracellular)
   Genes: JDM1_2710

87. 2',3'-Cyclic AMP 3'-nucleotidohydrolase, EC 3.1.4.16
   H2O + 2',3'-cyclic AMP <-> H(+) + 3'-AMP  (intracellular)
   Genes: JDM1_2710

88. ATP:dIDP phosphotransferase, EC 2.7.4.6
   dIDP + ATP <-> dITP + ADP  (intracellular)
   Genes: JDM1_0223

89. Adenosine 5'-monophosphate phosphohydrolase, EC 3.1.3.1, 3.1.3.2, 3.1.3.31, 3.1.3.5, 3.1.3.6, 3.6.1.11, 3.6.1.5, 3.6.1.9
   adenosine + phosphate <-> AMP + H2O  (intracellular)
   Genes: MetaCyc_GHFY_1943_MONOMER

90. ATP phosphohydrolase, EC 3.6.3.6
   H2O + ATP <-> H(+) + ADP + phosphate  (intracellular)
   Genes: MetaCyc_GHFY_275_MONOMER or MetaCyc_GHFY_364_MONOMER or MetaCyc_GHFY_770_MONOMER

Genes: JDM1_1595, JDM1_0223, JDM1_1607, MetaCyc_GHFY_1635_MONOMER, JDM1_0397, JDM1_1814, MetaCyc_GHFY_399_MONOMER, MetaCyc_GHFY_1855_MONOMER, JDM1_0633, JDM1_0565, JDM1_0566, MetaCyc_GHFY_575_MONOMER, MetaCyc_GHFY_576_MONOMER, JDM1_2182, MetaCyc_GHFY_2252_MONOMER, JDM1_2178, MetaCyc_GHFY_2248_MONOMER, JDM1_2180, JDM1_1495, JDM1_2179, MetaCyc_GHFY_2250_MONOMER, JDM1_2181, MetaCyc_GHFY_2251_MONOMER, MetaCyc_GHFY_2249_MONOMER, JDM1_2623, MetaCyc_GHFY_2697_MONOMER, JDM1_2186, MetaCyc_GHFY_2256_MONOMER, JDM1_0404, JDM1_0842, JDM1_0843, JDM1_0876, JDM1_1353, JDM1_2351, JDM1_0002, JDM1_0570, JDM1_0581, JDM1_0674, JDM1_1262, JDM1_1597, JDM1_1709, JDM1_1783, MetaCyc_GHFY_225_MONOMER, JDM1_0871, MetaCyc_GHFY_890_MONOMER, JDM1_2624, MetaCyc_GHFY_2698_MONOMER, JDM1_1086, JDM1_1745, MetaCyc_GHFY_1121_MONOMER, MetaCyc_GHFY_1786_MONOMER, JDM1_2081, JDM1_2267, JDM1_2672, MetaCyc_GHFY_2749_MONOMER, JDM1_2625, MetaCyc_GHFY_2630_MONOMER, MetaCyc_GHFY_2699_MONOMER, JDM1_2556, JDM1_0761, MetaCyc_GHFY_773_MONOMER, JDM1_0444, MetaCyc_GHFY_446_MONOMER, MetaCyc_GHFY_955_MONOMER, JDM1_0936, JDM1_0722, JDM1_1352, MetaCyc_GHFY_734_MONOMER, MetaCyc_GHFY_1392_MONOMER, JDM1_0374, JDM1_0700, JDM1_0702, JDM1_1676, JDM1_1860, MetaCyc_GHFY_261_MONOMER, MetaCyc_GHFY_1716_MONOMER, MetaCyc_GHFY_1901_MONOMER, JDM1_1156, MetaCyc_GHFY_1193_MONOMER, JDM1_1157, MetaCyc_GHFY_1194_MONOMER, JDM1_2183, JDM1_2184, JDM1_2185, MetaCyc_GHFY_2253_MONOMER, MetaCyc_GHFY_2254_MONOMER, JDM1_1900, MetaCyc_GHFY_2721_MONOMER, JDM1_2710, JDM1_1828, JDM1_2216, MetaCyc_GHFY_1548_MONOMER, MetaCyc_GHFY_1869_MONOMER, MetaCyc_GHFY_2286_MONOMER, JDM1_0938, JDM1_2187, MetaCyc_GHFY_2257_MONOMER, JDM1_2188, MetaCyc_GHFY_2258_MONOMER, MetaCyc_GHFY_579_MONOMER, MetaCyc_GHFY_758_MONOMER, MetaCyc_GHFY_1460_MONOMER, MetaCyc_GHFY_1598_MONOMER, MetaCyc_GHFY_1792_MONOMER, MetaCyc_GHFY_849_MONOMER, MetaCyc_GHFY_1159_MONOMER, MetaCyc_GHFY_1943_MONOMER, MetaCyc_GHFY_275_MONOMER, MetaCyc_GHFY_364_MONOMER, MetaCyc_GHFY_770_MONOMER, MetaCyc_GHFY_957_MONOMER, MetaCyc_GHFY_636_MONOMER